One subsystem of BL7 (wtscott31/megasphaera-mjr8396c-gem), a genome-scale metabolic model of an organism or community that the file does not name: 4 reactions and 2 genes.

- NAD + CoA + 3-Oxopropanoate -> CO2 + NADH + Acetyl-CoA in the cytosol. 3-Oxopropanoate:NAD+ oxidoreductase (decarboxylating, CoA-acetylating) (EC 1.2.1.18), encoded by APHX01000023_1_130.
- NADP + CoA + 3-Oxopropanoate -> CO2 + NADPH + Acetyl-CoA in the cytosol. 3-Oxopropanoate:NADP+ oxidoreductase (decarboxylating, CoA-acetylating) (EC 1.2.1.18), encoded by APHX01000023_1_130.
- NADP + CoA + 3-Oxopropanoate <-> H+ + NADPH + Malonyl-CoA in the cytosol. 3-oxopropanoate:NADP+ oxidoreductase (CoA-malonylating) (EC 1.2.1.18), encoded by APHX01000023_1_130.
- 3-Hydroxypropanoyl-CoA <-> H2O + Acrylyl-CoA in the cytosol. 3-Hydroxypropionyl-CoA hydro-lyase (EC 4.2.1.116), encoded by APHX01000071_1_31.

Genes: APHX01000023_1_130, APHX01000071_1_31

Subsystem: acrylate degradation